model_1 (rafaefarrukh/BSc_Thesis): Tyrosine metabolism
Organism: an organism or community that the file does not name
4 reactions and 3 genes.
The model file names no subsystems; reactions are grouped by the subsystem or pathway that their identifiers have in BiGG, VMH, KEGG or MetaCyc, so a group may be only a fragment of its pathway.

1. 4 Hydroxyphenylpyruvateoxygen oxidoreductase (34HPPOR), EC 1.13.11.27
   3-(4-Hydroxyphenyl)pyruvate + O2 → CO2 + Homogentisate  (cytosol)
   Genes: BHNFPM_00545

2. Homogentisateoxygen 1 2 oxidoreductase  decyclizing (HGNTOR), EC 1.13.11.5
   Homogentisate + O2 → 4 Maleylacetoacetate + H+  (cytosol)
   Genes: BHNFPM_00549

3. Maleylacetoacetate isomerase (MACACI), EC 5.2.1.2
   4 Maleylacetoacetate → 4 Fumarylacetoacetate  (cytosol)

4. Fumarylacetoacetase (FUMAC), EC 3.7.1.2
   4 Fumarylacetoacetate + H2O → Acetoacetate + Fumarate + H+  (cytosol)
   Genes: BHNFPM_00548